# Cardiolipin Biosynthesis CL(22:5(7Z,10Z,13Z,16Z,19Z)/18:4(6Z,9Z,12Z,15Z)/14:0/16:0) (SMP0327347)

Organism: Mus musculus
Category: Metabolite Pathway / Metabolic

## Summary
Cardiolipin (CL) is an important component of the inner mitochondrial membrane where it constitutes about 20% of the total lipid composition. It is essential for the optimal function of numerous enzymes that are involved in mitochondrial energy metabolism (Wikipedia). Cardiolipin biosynthesis occurs mainly in the mitochondria, but there also exists an alternative synthesis route for CDP-diacylglycerol that takes place in the endoplasmic reticulum. This second route may supplement this pathway. All membrane-localized enzymes are coloured dark green in the image. First, dihydroxyacetone phosphate (or glycerone phosphate) from glycolysis is used by the cytosolic enzyme glycerol-3-phosphate dehydrogenase [NAD(+)] to synthesize sn-glycerol 3-phosphate. Second, the mitochondrial outer membrane enzyme glycerol-3-phosphate acyltransferase esterifies an acyl-group to the sn-1 position of sn-glycerol 3-phosphate to form 1-acyl-sn-glycerol 3-phosphate (lysophosphatidic acid or LPA). Third, the enzyme 1-acyl-sn-glycerol-3-phosphate acyltransferase converts LPA into phosphatidic acid (PA or 1,2-diacyl-sn-glycerol 3-phosphate) by esterifying an acyl-group to the sn-2 position of the glycerol backbone. PA is then transferred to the inner mitochondrial membrane to continue cardiolipin synthesis. Fourth, magnesium-dependent phosphatidate cytidylyltransferase catalyzes the conversion of PA into CDP-diacylglycerol. Fifth, CDP-diacylglycerol--glycerol-3-phosphate 3-phosphatidyltransferase synthesizes phosphatidylglycerophosphate (PGP). Sixth, phosphatidylglycerophosphatase and protein-tyrosine phosphatase dephosphorylates PGP to form phosphatidylglycerol (PG). Last, cardiolipin synthase catalyzes the synthesis of cardiolipin by transferring a phosphatidyl group from a second CDP-diacylglycerol to PG. It requires a divalent metal cation cofactor.

## References
PMID 3027100, PMID 3755721, PMID 3015943, PMID 1721057, PMID 16682971, PMID 16141072